Glycolysis/gluconeogenesis in Acinetobacter lwoffii NCTC 5866
Subsystem of AGORA2 Acinetobacter lwoffii NCTC 5866, a genome-scale metabolic model of Acinetobacter lwoffii NCTC 5866, version 2.01. It holds 26 reactions and 38 genes.

1. alcohol dehydrogenase (ethanol), EC 1.1.1.1, 1.1.1.71
   Ethanol + Nicotinamide adenine dinucleotide <=> Acetaldehyde + proton + Nicotinamide adenine dinucleotide - reduced  (cytosol)
   Genes: (PYW33_RS15345 or PYW33_RS15375 or P800_RS12880 or P800_RS06470 or P800_RS08420 or PYW33_RS03875 or P800_RS15420 or PYW33_RS15340) or (PYW33_RS15340 or P800_RS15420 or PYW33_RS03875 or P800_RS12880 or P800_RS06470 or P800_RS08420 or PYW33_RS15345 or PYW33_RS15375)
   Rhea 25293; KEGG R00754; MetaNetX MNXR95725

2. Aldehyde Dehydrogenase (Acetaldehyde, NAD), EC 1.2.1.3, 1.2.1.5
   Acetaldehyde + Water + Nicotinamide adenine dinucleotide => Acetate + 2 proton + Nicotinamide adenine dinucleotide - reduced  (cytosol)
   Genes: WP_034605839.1 or P800_RS06600 or P800_RS15430 or exaC or P800_RS13175 or exaC
   Rhea 25297; KEGG R00710; MetaNetX MNXR95749

3. Acetyl Coenzyme A Synthetase, EC 6.2.1.1
   Acetate + ATP + Coenzyme A => Acetyl-CoA + AMP + Diphosphate  (cytosol)
   Genes: acs or P800_RS11850
   Rhea 23179; KEGG R00235; MetaNetX MNXR95413

4. pyruvate dehydrogenase (dihydrolipoamide) reversible, EC 2.3.1.12
   S-Acetyldihydrolipoamide + Coenzyme A <=> Acetyl-CoA + dihydrolipoamide  (cytosol)
   Genes: P800_RS11935
   MetaNetX MNXR55828

5. pyruvate dehydrogenase (dihydrolipoamide dehydrogenase), EC 1.8.1.4
   dihydrolipoamide + Nicotinamide adenine dinucleotide => proton + lipoamide + Nicotinamide adenine dinucleotide - reduced  (cytosol)
   Genes: P800_RS09785 or P800_RS01435
   MetaNetX MNXR55548

6. aldehyde dehydrogenase D glyceraldehyde NAD
   D-Glyceraldehyde + Water + Nicotinamide adenine dinucleotide => D-glycerate + 2 proton + Nicotinamide adenine dinucleotide - reduced  (cytosol)
   Genes: WP_034605839.1 or P800_RS06600 or P800_RS15430 or exaC or exaC or P800_RS13175

7. Enolase, EC 4.2.1.11
   D-Glycerate 2-phosphate <=> Water + Phosphoenolpyruvate  (cytosol)
   Genes: 981327.3.2652_3.peg
   Rhea 10167; KEGG R00658; MetaNetX MNXR97932

8. Pyruvate Kinase, EC 2.7.1.40
   ADP + proton + Phosphoenolpyruvate => ATP + Pyruvate  (cytosol)
   Rhea 18160; KEGG R00200; MetaNetX MNXR103371

9. L-Lactate Dehydrogenase, EC 1.1.1.27
   L-lactate + Nicotinamide adenine dinucleotide <=> proton + Nicotinamide adenine dinucleotide - reduced + Pyruvate  (cytosol)
   Genes: P800_RS15325 or P800_RS15325
   Rhea 23447; KEGG R00703; MetaNetX MNXR101040

10. phosphoenolpyruvate synthase, EC 2.7.9.2
   ATP + Water + Pyruvate => AMP + 2 proton + Phosphoenolpyruvate + hydrogenphosphate  (cytosol)
   Genes: P800_RS06355 or ppsA
   MetaNetX MNXR4414

11. fructose-1-phosphate kinase, EC 2.7.1.56
   ATP + D-Fructose 1-phosphate => ADP + D-Fructose 1,6-bisphosphate + proton  (cytosol)
   Genes: unknown gene and (P800_RS15250 or pfkB)
   MetaNetX MNXR2301

12. Fructose-Bisphosphate Aldolase, EC 4.1.2.13
   D-Fructose 1,6-bisphosphate <=> Dihydroxyacetone phosphate + Glyceraldehyde 3-phosphate  (cytosol)
   Genes: 981327.3.2678_5.peg
   Rhea 14732; KEGG R01068; MetaNetX MNXR99459

13. Triose-Phosphate Isomerase, EC 5.3.1.1
   Dihydroxyacetone phosphate <=> Glyceraldehyde 3-phosphate  (cytosol)
   Genes: 981327.3.1633_45.peg
   KEGG R01015; MetaNetX MNXR104918

14. Glyceraldehyde-3-Phosphate Dehydrogenase, EC 1.2.1.12, 1.2.1.59
   Glyceraldehyde 3-phosphate + Nicotinamide adenine dinucleotide + hydrogenphosphate <=> 3-Phospho-D-glyceroyl phosphate + proton + Nicotinamide adenine dinucleotide - reduced  (cytosol)
   Genes: 981327.3.15_11.peg
   Rhea 10303; KEGG R01061; MetaNetX MNXR100040

15. Acylphosphatase, EC 3.6.1.7
   3-Phospho-D-glyceroyl phosphate + Water => 3-Phospho-D-glycerate + proton + hydrogenphosphate  (cytosol)
   Genes: P800_RS06910
   KEGG R01515; MetaNetX MNXR95410

16. Phosphoglycerate Kinase, EC 2.7.2.3
   3-Phospho-D-glycerate + ATP <=> 3-Phospho-D-glyceroyl phosphate + ADP  (cytosol)
   Genes: 981327.3.2680_30.peg
   Rhea 14804; KEGG R01512; MetaNetX MNXR102538

17. Diphosphoglyceromutase, EC 5.4.2.4
   3-Phospho-D-glyceroyl phosphate <=> 2,3-bisphosphonato-D-glycerate(5-) + proton  (cytosol)
   Genes: P800_RS13105
   MetaNetX MNXR97765

18. D-Glyceraldehyde-3-phosphate:NADP+ oxidoreductase(phosphorylating), EC 1.2.1.13, 1.2.1.59
   Glyceraldehyde 3-phosphate + Nicotinamide adenine dinucleotide phosphate + hydrogenphosphate <=> 3-Phospho-D-glyceroyl phosphate + proton + Nicotinamide adenine dinucleotide phosphate - reduced  (cytosol)
   Genes: 981327.3.2840_15.peg
   MetaNetX MNXR50925

19. Phosphoglycerate Mutase, EC 5.4.2.1, 5.4.2.11, 5.4.2.12
   D-Glycerate 2-phosphate <=> 3-Phospho-D-glycerate  (cytosol)
   Genes: 981327.3.1594_34.peg
   Rhea 15904; KEGG R01518; MetaNetX MNXR102547

20. Fructose-Bisphosphatase, EC 3.1.3.11
   D-Fructose 1,6-bisphosphate + Water => D-Fructose 6-phosphate + hydrogenphosphate  (cytosol)
   Genes: 981327.3.145_8.peg
   MetaNetX MNXR99465

21. beta-D-Glucose 6-phosphate ketol-isomerase, EC 5.3.1.9
   beta-D-glucose 6-phosphate <=> D-Fructose 6-phosphate  (cytosol)
   Genes: P800_RS13090 or pgi
   MetaNetX MNXR82946

22. Glucose-6-Phosphate Isomerase, EC 5.3.1.9
   D-Glucose 6-phosphate <=> D-Fructose 6-phosphate  (cytosol)
   Genes: 981327.3.764_27.peg
   MetaNetX MNXR102535

23. Phosphoenolpyruvate Carboxykinase (GTP), EC 4.1.1.32
   GTP + Oxaloacetate => Carbon dioxide + GDP + Phosphoenolpyruvate  (cytosol)
   Genes: 981327.3.211_21.peg
   MetaNetX MNXR69652

24. Phosphofructokinase, EC 2.7.1.11
   ATP + D-Tagatose 6-phosphate => ADP + proton + D-Tagatose 1,6-biphosphate  (cytosol)
   Genes: (unknown gene and (P800_RS15250 or pfkB)) or ispE
   MetaNetX MNXR4173

25. Phosphoglucomutase, EC 5.4.2.2, 5.4.2.5, 5.4.2.8
   D-Glucose 1-phosphate <=> D-Glucose 6-phosphate  (cytosol)
   KEGG R08639; MetaNetX MNXR102548

26. alpha-D-Glucose 6-phosphate ketol-isomerase, EC 5.3.1.9
   D-Glucose 6-phosphate <=> beta-D-glucose 6-phosphate  (cytosol)
   Genes: pgi or P800_RS13090
   MetaNetX MNXR69084